AGORA2 Streptococcus agalactiae MRI Z1 201: Glyoxylate and dicarboxylate metabolism
Organism: Streptococcus agalactiae MRI Z1 201
6 reactions and 7 genes.

reaction | equation | compartment | EC | gene rule | PMID
EMGL: 3-Ethylmalate glyoxylate-lyase (CoA-butanoylating) | 3-Ethylmalate + Coenzyme A + proton <-> Butanoyl-CoA + glyoxylate + Water | cytosol | - | WP_000586353.1 | -
GLXO1: Glyoxylate Oxidase | glyoxylate + Water + Nicotinamide adenine dinucleotide -> 2 proton + Nicotinamide adenine dinucleotide - reduced + oxalate(2-) | cytosol | - | WP_000323650.1 | -
GLYCLTDx: Glycolate dehydrogenase (NAD) | glyoxylate + proton + Nicotinamide adenine dinucleotide - reduced -> glycolate + Nicotinamide adenine dinucleotide | cytosol | 1.1.1.26 | (SAG0114_RS0108645 and SAG0114_RS0108645) or SAG0114_RS0108645 | -
GLYCLTDy: Glycolate Dehydrogenase (NADP) | glyoxylate + proton + Nicotinamide adenine dinucleotide phosphate - reduced -> glycolate + Nicotinamide adenine dinucleotide phosphate | cytosol | 1.1.1.79 | SAG0114_RS0108645 and SAG0114_RS0108645 | -
GCALDL: Glycoaldehyde:CO2 ligase | Carbon dioxide + glycolaldehyde -> proton + 3-hydroxypyruvate | cytosol | 4.1.1.40 | SAG0114_RS0104665 or WP_000660664.1 | -
HPYRI: hydroxypyruvate isomerase | 3-hydroxypyruvate <-> 2-Hydroxy-3-oxopropanoate | cytosol | 5.3.1.22 | WP_000686152.1 or lacA | -

Genes: WP_000586353.1, SAG0114_RS0104665, WP_000660664.1, WP_000323650.1, SAG0114_RS0108645, WP_000686152.1, lacA